Pentose and glucuronate interconversions in Prosthecobacter debontii
Subsystem of 48467.0 (lanl/friendlyNets), a genome-scale metabolic model of Prosthecobacter debontii. It holds 13 reactions and 13 genes.
The model file names no subsystems; reactions are grouped by the subsystem or pathway that their identifiers have in BiGG, VMH, KEGG or MetaCyc, so a group may be only a fragment of its pathway.

reaction | equation | compartment | EC | gene rule | PMID
rxn01114_c0: ATP:D-ribulose 5-phosphotransferase | D-Ribulose + ATP -> ADP + H+ + D-Ribulose5-phosphate | cytosol | 2.7.1.16, 2.7.1.47 | SKA98505.1 | -
rxn01044_c0: D-xylose aldose-ketose-isomerase | Xylose <-> D-Lyxulose | cytosol | 5.3.1.5 | SKB02755.1 or SKA76731.1 or SKA82767.1 | -
rxn01199_c0: ATP:D-xylulose 5-phosphotransferase | D-Lyxulose + ATP -> D-Xylulose5-phosphate + ADP + H+ | cytosol | 2.7.1.17 | SKA97087.1 | -
rxn04082_c0: L-ribulose-5-phosphate 4-epimerase | L-ribulose-5-phosphate <-> D-Xylulose5-phosphate | cytosol | 5.1.3.4 | SKB02847.1 | -
rxn00213_c0: UTP:alpha-D-glucose-1-phosphate uridylyltransferase | UTP + Glucose-1-phosphate -> PPi + UDP-glucose | cytosol | 2.7.7.9 | SKB04159.1 | -
rxn00211_c0: UDP-glucose:NAD+ 6-oxidoreductase | UDP-glucose + H2O + 2 NAD <-> UDPglucuronate + 2 NADH + 3 H+ | cytosol | 1.1.1.22 | SKB05348.1 or SKB03677.1 | -
rxn01457_c0: D-Galacturonate aldose-ketose-isomerase | D-Galacturonate <-> D-Tagaturonate | cytosol | 5.3.1.12 | SKA90561.1 | -
rxn15293_c0: D-Galacturonate aldose-ketose-isomerase | galacturonate <-> D-Tagaturonate | cytosol | 5.3.1.12 | SKA90561.1 | -
rxn01763_c0: ATP:L-ribulose 5-phosphotransferase | L-Ribulose + ATP -> ADP + H+ + L-ribulose-5-phosphate | cytosol | 2.7.1.16 | SKA98505.1 | -
rxn00196_c0: 2,5-dioxopentanoate:NADP+ 5-oxidoreductase | 2,5-Dioxopentanoate + H2O + NADP -> NADPH + 2-Oxoglutarate + 2 H+ | cytosol | 1.2.1.26, 1.2.1.3 | SKA97808.1 | -
rxn01122_c0: D-altronate hydro-lyase (2-dehydro-3-deoxy-D-gluconate-forming) | D-Altronate -> H2O + 2-keto-3-deoxygluconate | cytosol | 4.2.1.7 | SKA89188.1 | -
rxn01775_c0: D-Mannonate:NAD+ 5-oxidoreductase | D-Mannonate + NAD <-> D-Fructuronate + NADH + H+ | cytosol | 1.1.1.57 | SKB03576.1 | -
rxn01080_c0: D-glucuronate aldose-ketose-isomerase | Glucuronate <-> D-Fructuronate | cytosol | 5.3.1.12 | SKA90561.1 | -

Genes: SKB05348.1, SKB03677.1, SKA97087.1, SKB02847.1, SKA98505.1, SKB02755.1, SKA76731.1, SKA82767.1, SKB04159.1, SKA90561.1, SKA97808.1, SKA89188.1, SKB03576.1